Transport, ABC system in an organism or community that the file does not name
Subsystem of SRR9220228.asm1 (Gibbons-Lab/2021_microbiome_course_data), a genome-scale metabolic model of an organism or community that the file does not name. It holds 23 reactions and 26 genes.
The model file names no subsystems; reactions are grouped by the subsystem or pathway that their identifiers have in BiGG, VMH, KEGG or MetaCyc, so a group may be only a fragment of its pathway.

1. GABA transport via ABC system  periplasm
   4-Aminobutanoate [periplasm] + ATP [cytosol] + H2O [cytosol] => 4-Aminobutanoate [cytosol] + ADP [cytosol] + H+ [cytosol] + Phosphate [cytosol]
   Genes: k141_204_150 and k141_216_71 and k141_219_196

2. L Alaninylglutamate  LalaLglu  transport via ABC system  periplasm
   L-alanine-L-glutamate [periplasm] + ATP [cytosol] + H2O [cytosol] => L-alanine-L-glutamate [cytosol] + ADP [cytosol] + H+ [cytosol] + Phosphate [cytosol]
   Genes: k141_153_2 and k141_153_3 and k141_153_4 and k141_153_5 and k141_153_6

3. L Alaninylhistidine  Ala His  transport via ABC system  periplasm
   L alaninylhistidine [periplasm] + ATP [cytosol] + H2O [cytosol] => ADP [cytosol] + L alaninylhistidine [cytosol] + H+ [cytosol] + Phosphate [cytosol]
   Genes: k141_153_2 and k141_153_3 and k141_153_4 and k141_153_5 and k141_153_6

4. L Alaninylleucine  Ala Leu  transport via ABC system  periplasm
   L alaninylleucine [periplasm] + ATP [cytosol] + H2O [cytosol] => ADP [cytosol] + L alaninylleucine [cytosol] + H+ [cytosol] + Phosphate [cytosol]
   Genes: k141_153_2 and k141_153_3 and k141_153_4 and k141_153_5 and k141_153_6

5. L Alaninylthreonine  Ala thr  transport via ABC system  periplasm
   L alaninylthreonine [periplasm] + ATP [cytosol] + H2O [cytosol] => ADP [cytosol] + L alaninylthreonine [cytosol] + H+ [cytosol] + Phosphate [cytosol]
   Genes: k141_153_2 and k141_153_3 and k141_153_4 and k141_153_5 and k141_153_6

6. L Alaninyltryptophan  Ala Trp  transport via ABC system  periplasm
   L alaninyltryptophan [periplasm] + ATP [cytosol] + H2O [cytosol] => ADP [cytosol] + L alaninyltryptophan [cytosol] + H+ [cytosol] + Phosphate [cytosol]
   Genes: k141_153_2 and k141_153_3 and k141_153_4 and k141_153_5 and k141_153_6

7. Carnosine transport via ABC system  periplasm
   ATP [cytosol] + L-Carnosine [periplasm] + H2O [cytosol] => ADP [cytosol] + L-Carnosine [cytosol] + H+ [cytosol] + Phosphate [cytosol]
   Genes: k141_153_2 and k141_153_3 and k141_153_4 and k141_153_5 and k141_153_6

8. D Ornithine transport via ABC system  periplasm
   ATP [cytosol] + H2O [cytosol] + D-Ornithine [periplasm] => ADP [cytosol] + H+ [cytosol] + D-Ornithine [cytosol] + Phosphate [cytosol]
   Genes: k141_147_75 and k141_147_76 and k141_147_77 and k141_204_155

9. D valine transport via ABC system  periplasm
   ATP [cytosol] + H2O [cytosol] + D Valine [periplasm] => ADP [cytosol] + H+ [cytosol] + Phosphate [cytosol] + D Valine [cytosol]
   Genes: k141_116_59 and k141_116_64 and k141_116_65 and k141_116_66 and k141_116_67

10. L Glycinylglutamine  Gly Gln  transport via ABC system  periplasm
   ATP [cytosol] + L glycinylglutamine [periplasm] + H2O [cytosol] => ADP [cytosol] + L glycinylglutamine [cytosol] + H+ [cytosol] + Phosphate [cytosol]
   Genes: k141_153_2 and k141_153_3 and k141_153_4 and k141_153_5 and k141_153_6

11. L Glycinylglutamate  Gly Glu  transport via ABC system  periplasm
   ATP [cytosol] + L glycinylglutamate [periplasm] + H2O [cytosol] => ADP [cytosol] + L glycinylglutamate [cytosol] + H+ [cytosol] + Phosphate [cytosol]
   Genes: k141_153_2 and k141_153_3 and k141_153_4 and k141_153_5 and k141_153_6

12. L Glycinilglycine  Gly Gly  transport via ABC system  periplasm
   ATP [cytosol] + Glycylglycine [periplasm] + H2O [cytosol] => ADP [cytosol] + Glycylglycine [cytosol] + H+ [cytosol] + Phosphate [cytosol]
   Genes: k141_153_2 and k141_153_3 and k141_153_4 and k141_153_5 and k141_153_6

13. L Glycinylmethionine  Gly Met  transport via ABC system  periplasm
   ATP [cytosol] + L Glycinylmethionine [periplasm] + H2O [cytosol] => ADP [cytosol] + L Glycinylmethionine [cytosol] + H+ [cytosol] + Phosphate [cytosol]
   Genes: k141_153_2 and k141_153_3 and k141_153_4 and k141_153_5 and k141_153_6

14. L Glycinilphenylalanin  Gly Phe  transport via ABC system  periplasm
   ATP [cytosol] + Glycylphenylalanine [periplasm] + H2O [cytosol] => ADP [cytosol] + Glycylphenylalanine [cytosol] + H+ [cytosol] + Phosphate [cytosol]
   Genes: k141_153_2 and k141_153_3 and k141_153_4 and k141_153_5 and k141_153_6

15. L Glycinylserine  Gly Ser  transport via ABC system  periplasm
   ATP [cytosol] + L glycinylserine [periplasm] + H2O [cytosol] => ADP [cytosol] + L glycinylserine [cytosol] + H+ [cytosol] + Phosphate [cytosol]
   Genes: k141_153_2 and k141_153_3 and k141_153_4 and k141_153_5 and k141_153_6

16. L Histidinylglycine  His Gly  transport via ABC system  periplasm
   ATP [cytosol] + H2O [cytosol] + L histidinylglycine [periplasm] => ADP [cytosol] + H+ [cytosol] + L histidinylglycine [cytosol] + Phosphate [cytosol]
   Genes: k141_153_2 and k141_153_3 and k141_153_4 and k141_153_5 and k141_153_6

17. L Histidinylhistidine  His His  transport via ABC system  periplasm
   ATP [cytosol] + H2O [cytosol] + L histidinylhistidine [periplasm] => ADP [cytosol] + H+ [cytosol] + L histidinylhistidine [cytosol] + Phosphate [cytosol]
   Genes: k141_153_2 and k141_153_3 and k141_153_4 and k141_153_5 and k141_153_6

18. L leucylleucine  leuleu  transport via ABC system  periplasm
   ATP [cytosol] + H2O [cytosol] + Leucylleucine [periplasm] => ADP [cytosol] + H+ [cytosol] + Leucylleucine [cytosol] + Phosphate [cytosol]
   Genes: k141_153_2 and k141_153_3 and k141_153_4 and k141_153_5 and k141_153_6

19. Phenylacetaldehyde transport via ABC system  periplasm
   ATP [cytosol] + H2O [cytosol] + Phenylacetaldehyde [periplasm] => ADP [cytosol] + H+ [cytosol] + Phenylacetaldehyde [cytosol] + Phosphate [cytosol]
   Genes: k141_216_266

20. Phenyl ethylamine transport via ABC system  periplasm
   ATP [cytosol] + H2O [cytosol] + Phenethylamine [periplasm] => ADP [cytosol] + H+ [cytosol] + Phenethylamine [cytosol] + Phosphate [cytosol]
   Genes: k141_216_266

21. Siroheme transport via ABC system  periplasm to cytosol
   ATP [cytosol] + H2O [cytosol] + Siroheme [periplasm] => ADP [cytosol] + H+ [cytosol] + Phosphate [cytosol] + Siroheme [cytosol]
   Genes: k141_425_5 and k141_425_7

22. Urea transport via ABC system (periplasm)
   ATP [cytosol] + H2O [cytosol] + Urea [periplasm] => ADP [cytosol] + H+ [cytosol] + Phosphate [cytosol] + Urea [cytosol]
   Genes: k141_116_64 and k141_116_66 and k141_116_67

23. Pentanesulfonate transport via ABC system  periplasm
   ATP [cytosol] + H2O [cytosol] + Pentanesulfonate [periplasm] => ADP [cytosol] + H+ [cytosol] + Pentanesulfonate [cytosol] + Phosphate [cytosol]
   Genes: (k141_216_244 and k141_216_246 and k141_216_247) or (k141_454_4 and k141_454_5 and k141_454_6)

Genes: k141_204_150, k141_216_71, k141_219_196, k141_153_2, k141_153_3, k141_153_4, k141_153_5, k141_153_6, k141_147_75, k141_147_76, k141_147_77, k141_204_155, k141_116_59, k141_116_64, k141_116_65, k141_116_66, k141_116_67, k141_216_266, k141_425_5, k141_425_7, k141_216_244, k141_216_246, k141_216_247, k141_454_4, k141_454_5, k141_454_6